One subsystem of AGORA2 Staphylococcus aureus subsp aureus 118, a genome-scale metabolic model of Staphylococcus aureus subsp aureus 118, version 2.01: 7 reactions and 4 genes.

reaction | equation | compartment | EC | gene rule | PMID
5-aminosalicylic acid acetylation | 5-Aminosalicylic Acid (Mesalamine) [extracellular space] + Acetyl-CoA [cytosol] → N-Acetyl-5-Aminosalicylic Acid [extracellular space] + CoA [cytosol] | several | - | 1144271.3.1865_49.peg | -
Glycerone Phosphate Phosphohydrolase (Fostamatinib) | O2 [extracellular space] + R788 (Fostamatinib) [extracellular space] → CO2 [extracellular space] + H+ [cytosol] + phosphate [cytosol] + R406 [extracellular space] | several | - | 1144271.3.2200.peg | -
Chloramphenicol Microbiota nitroreduction | Chloramphenicol + H+ + NADPH ⇌ H2O + NADP+ + Nitrosochloramphenicol | cytosol | - | 1144271.3.2094.peg | -
Clonazepam Microbiota nitroreduction | Clonazepam + 3 H+ + 3 NADPH ⇌ 7-Aminoclonazepam + 2 H2O + 3 NADP+ | cytosol | - | 1144271.3.2094.peg | -
Cytidine Deaminase (Gemcitabine) | Gemcitabine + H2O + H+ → 2,2-Difluorodeoxyuridine + Ammonium | cytosol | - | 1144271.3.1359.peg | -
5-aminosalicylic acid acetylation | Acetyl-CoA [cytosol] + Isoniazid [extracellular space] ⇌ N-Acetylisoniazid [extracellular space] + CoA [cytosol] | several | - | 1144271.3.1865_49.peg | -
Nitrazepam Microbiota nitroreduction | 3 H+ + 3 NADPH + Nitrazepam, Benzalin, Neozepam ⇌ 7-Amino Nitrozepam + 2 H2O + 3 NADP+ | cytosol | - | 1144271.3.2094.peg | -

Genes: 1144271.3.1865_49.peg, 1144271.3.2200.peg, 1144271.3.2094.peg, 1144271.3.1359.peg

Subsystem: Drug metabolism